One subsystem of SRR22360836_bin.2 (ParkinsonLab/Chicken_microbiome), a genome-scale metabolic model of an organism or community that the file does not name: 3 reactions and 1 gene.

1. 3-oxoadipate:NAD+ oxidoreductase, EC 1.3.1.32
   H+ + NADH + Maleylacetate → NAD + 3-Oxoadipate  (cytosol)
   Genes: k141_1997_1495_209

2. 3-oxoadipate:NADP+ oxidoreductase, EC 1.3.1.32
   H+ + NADPH + Maleylacetate → NADP + 3-Oxoadipate  (cytosol)
   Genes: k141_1997_1495_209

3. maleylacetate reductase, EC 1.3.1.32
   H+ + NADH + 5-Methylmaleylacetate → NAD + 2-Methyl-3-oxoadipate  (cytosol)
   Genes: k141_1997_1495_209

Subsystem: 3,5-dichlorocatechol degradation